Terpenoid backbone biosynthesis in an organism or community that the file does not name
Subsystem of Mycoplasmoidaceae_MAG_06_testmultiplegenomes (TheMEMOLab/SalmonMicrobialGenomeAtlas_SMGA), a genome-scale metabolic model of an organism or community that the file does not name. It holds 8 reactions and 6 genes.

reaction | equation | compartment | EC | gene rule | PMID
1-deoxy-D-xylulose 5-phosphate synthase | Glyceraldehyde 3-phosphate + H+ + Pyruvate → CO2 + 1-deoxy-D-xylulose 5-phosphate | cytosol | 2.2.1.7 | Mycoplasmoidaceae_MAG_06__testmultiplegenomes.RAST.CDS.1332 | -
1-deoxy-D-xylulose reductoisomerase, reversible | 1-deoxy-D-xylulose 5-phosphate + H+ + NADPH ⇌ 2-C-methyl-D-erythritol 4-phosphate + NADP+ | cytosol | - | Mycoplasmoidaceae_MAG_06__testmultiplegenomes.RAST.CDS.534 or Mycoplasmoidaceae_MAG_06__testmultiplegenomes.RAST.CDS.535 | -
2-C-methyl-D-erythritol 4-phosphate cytidylyltransferase | 2-C-methyl-D-erythritol 4-phosphate + CTP + H+ → 4-(cytidine 5-diphospho)-2-C-methyl-D-erythritol + Diphosphate | cytosol | 2.7.7.60 | Mycoplasmoidaceae_MAG_06__testmultiplegenomes.RAST.CDS.714 | -
4-(cytidine 5-diphospho)-2-C-methyl-D-erythritol kinase | 4-(cytidine 5-diphospho)-2-C-methyl-D-erythritol + ATP → 2-phospho-4-(cytidine 5-diphospho)-2-C-methyl-D-erythritol + ADP + H+ | cytosol | 2.7.1.148 | Mycoplasmoidaceae_MAG_06__testmultiplegenomes.RAST.CDS.1059 | -
2-C-methyl-D-erythritol 2,4-cyclodiphosphate synthase | 2-phospho-4-(cytidine 5-diphospho)-2-C-methyl-D-erythritol → 2-C-methyl-D-erythritol 2,4-cyclodiphosphate + CMP | cytosol | 4.6.1.12 | - | -
2C-methyl-D-erythritol 2,4 cyclodiphosphate dehydratase | 2-C-methyl-D-erythritol 2,4-cyclodiphosphate + NADH → 1-hydroxy-2-methyl-2-(E)-butenyl 4-diphosphate + H2O + NAD+ | cytosol | - | - | -
1-hydroxy-2-methyl-2-(E)-butenyl 4-diphosphate reductase (dmpp) | 1-hydroxy-2-methyl-2-(E)-butenyl 4-diphosphate + H+ + NADH → Dimethylallyl diphosphate + H2O + NAD+ | cytosol | 1.17.1.2 | Mycoplasmoidaceae_MAG_06__testmultiplegenomes.RAST.CDS.657 | -
isopentenyl-diphosphateNAD(P)+ oxidoreductase | 1-hydroxy-2-methyl-2-(E)-butenyl 4-diphosphate + H+ + NADPH → H2O + Isopentenyl diphosphate + NADP+ | cytosol | - | Mycoplasmoidaceae_MAG_06__testmultiplegenomes.RAST.CDS.657 | -

Genes: Mycoplasmoidaceae_MAG_06__testmultiplegenomes.RAST.CDS.1059, Mycoplasmoidaceae_MAG_06__testmultiplegenomes.RAST.CDS.657, Mycoplasmoidaceae_MAG_06__testmultiplegenomes.RAST.CDS.534, Mycoplasmoidaceae_MAG_06__testmultiplegenomes.RAST.CDS.535, Mycoplasmoidaceae_MAG_06__testmultiplegenomes.RAST.CDS.1332, Mycoplasmoidaceae_MAG_06__testmultiplegenomes.RAST.CDS.714